P1_C10 (Mvgnu/glyclact): Metabolite Repair
Organism: an organism or community that the file does not name
8 reactions and 2 genes.
The model file names no subsystems; reactions are grouped by the subsystem or pathway that their identifiers have in BiGG, VMH, KEGG or MetaCyc, so a group may be only a fragment of its pathway.

- H2O + NADH -> (R)-NADHX in the cytosol. NADH hydratase, encoded by NLLLEJLF_01425 (can also be spontaneous).
- Adenosine 5'-(3-{5-[(2S)-5-carbamoyl-2-hydroxy-3,4-dihydropyridin-1-yl]-5-deoxy-?-D-ribofuranosyl} dihydrogen diphosphate) <-> (R)-NADHX in the cytosol. NADHX epimerase, encoded by NLLLEJLF_02449.
- H2O + NADH -> Adenosine 5'-(3-{5-[(2S)-5-carbamoyl-2-hydroxy-3,4-dihydropyridin-1-yl]-5-deoxy-?-D-ribofuranosyl} dihydrogen diphosphate) in the cytosol. NADH hydratase, encoded by NLLLEJLF_01425 (can also be spontaneous).
- ADP + Adenosine 5'-(3-{5-[(2S)-5-carbamoyl-2-hydroxy-3,4-dihydropyridin-1-yl]-5-deoxy-?-D-ribofuranosyl} dihydrogen diphosphate) -> AMP + H+ + NADH + Phosphate in the cytosol. NADHX dehydratase, encoded by NLLLEJLF_02449.
- H2O + NADPH -> (R)-NADPHX in the cytosol. NADPH hydratase, encoded by NLLLEJLF_01425 (can also be spontaneous).
- (R)-NADPHX <-> (S)-NADPHX in the cytosol. NADPHX epimerase, encoded by NLLLEJLF_02449.
- ADP + (S)-NADPHX -> AMP + H+ + NADPH + Phosphate in the cytosol. NADPHX dehydratase, encoded by NLLLEJLF_02449.
- H2O + NADPH -> (S)-NADPHX in the cytosol. NADPH hydratase, encoded by NLLLEJLF_01425 (can also be spontaneous).